D-Glutamine and D-glutamate metabolism in an organism or community that the file does not name
Subsystem of Escherichia_50 (cgj-tang/MAMBO_MCMC_run), a genome-scale metabolic model of an organism or community that the file does not name. It holds 3 reactions and 3 genes.
The model file names no subsystems; reactions are grouped by the subsystem or pathway that their identifiers have in BiGG, VMH, KEGG or MetaCyc, so a group may be only a fragment of its pathway.

- L-Glutamate ⇌ D-Glutamate in the cytosol_0. L-Glutamate racemase (EC 5.1.1.3), encoded by kb|g.3211.peg.1745.
- ATP + D-Glutamate + UDP-N-acetylmuramoyl-L-alanine → ADP + Phosphate + H+ + UDP-N-acetylmuramoyl-L-alanyl-D-glutamate in the cytosol_0. UDP-N-acetylmuramoyl-L-alanine:D-glutamate ligase(ADP-forming) (EC 6.3.2.9), encoded by kb|g.3211.peg.3385.
- ATP + L-Alanine + UDP-MurNAc → ADP + Phosphate + H+ + UDP-N-acetylmuramoyl-L-alanine in the cytosol_0. UDP-N-acetylmuramate:L-alanine ligase (ADP-forming) (EC 6.3.2.8), encoded by kb|g.3211.peg.3684.

Genes: kb|g.3211.peg.1745, kb|g.3211.peg.3684, kb|g.3211.peg.3385